Folate biosynthesis in an organism or community that the file does not name
Subsystem of bin24.fa_assembly.RAST.mdl (vicru93/Community-scale-metabolic-modelling-in-AD), a genome-scale metabolic model of an organism or community that the file does not name. It holds 15 reactions and 23 genes.
The model file names no subsystems; reactions are grouped by the subsystem or pathway that their identifiers have in BiGG, VMH, KEGG or MetaCyc, so a group may be only a fragment of its pathway.

1. ATP:2-amino-4-hydroxy-6-hydroxymethyl-7,8-dihydropteridine 6'-pyrophosphotransferase, EC 2.7.6.3
   ATP + 6-hydroxymethyl dihydropterin → AMP + H+ + 2-Amino-4-hydroxy-6-hydroxymethyl-7-8-dihydropteridinediphosphate  (cytosol)
   Genes: bin24.fa_assembly.RAST.CDS.770_mRNA and bin24.fa_assembly.RAST.CDS.770

2. 2-amino-4-hydroxy-6-hydroxymethyl-7,8-dihydropteridine-diphosphate:4-aminobenzoate 2-amino-4-hydroxydihydropteridine-6-methenyltransferase, EC 2.5.1.15
   ABEE + 2-Amino-4-hydroxy-6-hydroxymethyl-7-8-dihydropteridinediphosphate → PPi + H+ + Dihydropteroate  (cytosol)
   Genes: bin24.fa_assembly.RAST.CDS.770_mRNA and bin24.fa_assembly.RAST.CDS.770

3. 2-amino-4-hydroxy-6-hydroxymethyl-7,8-dihydropteridine:4-aminobenzoate 2-amino-4-hydroxydihydropteridine-6-methenyltransferase, EC 2.5.1.15
   ABEE + 6-hydroxymethyl dihydropterin ⇌ H2O + Dihydropteroate  (cytosol)
   Genes: bin24.fa_assembly.RAST.CDS.770_mRNA and bin24.fa_assembly.RAST.CDS.770

4. 7,8-dihydropteroate:L-glutamate ligase (ADP-forming), EC 6.3.2.12, 6.3.2.17
   ATP + L-Glutamate + Dihydropteroate → ADP + Phosphate + H+ + Dihydrofolate  (cytosol)
   Genes: bin24.fa_assembly.RAST.CDS.2589

5. chorismate:L-glutamine aminotransferase, EC 2.6.1.85
   L-Glutamine + Chorismate ⇌ L-Glutamate + ADC  (cytosol)
   Genes: bin24.fa_assembly.RAST.CDS.161_mRNA and bin24.fa_assembly.RAST.CDS.161

6. Tetrahydrofolate:L-glutamate gamma-ligase (ADP-forming), EC 6.3.2.17
   ATP + L-Glutamate + Tetrahydrofolate → ADP + Phosphate + H+ + THF-L-glutamate  (cytosol)
   Genes: bin24.fa_assembly.RAST.CDS.2589

7. GTP 8,9-hydrolase, EC 3.5.4.16
   H2O + GTP → Formamidopyrimidine nucleoside triphosphate  (cytosol)
   Genes: bin24.fa_assembly.RAST.CDS.1960

8. formamidopyrimidine nucleoside triphosphate amidohydrolase, EC 3.5.4.16
   H2O + Formamidopyrimidine nucleoside triphosphate ⇌ Formate + H+ + 2,5-Diaminopyrimidine nucleoside triphosphate  (cytosol)
   Genes: bin24.fa_assembly.RAST.CDS.1960

9. 2,5-Diaminopyrimidine nucleoside triphosphate mutase, EC 3.5.4.16
   2,5-Diaminopyrimidine nucleoside triphosphate ⇌ 2,5-Diamino-6-(5'-triphosphoryl-3',4'-trihydroxy-2'-oxopentyl)- amino-4-oxopyrimidine  (cytosol)
   Genes: bin24.fa_assembly.RAST.CDS.1960 or (bin24.fa_assembly.RAST.CDS.509_mRNA and bin24.fa_assembly.RAST.CDS.509)

10. 2-Amino-4-hydroxy-6-(erythro-1,2,3-trihydroxypropyl) dihydropteridine triphosphate hydrolase, EC 3.5.4.16
   2,5-Diamino-6-(5'-triphosphoryl-3',4'-trihydroxy-2'-oxopentyl)- amino-4-oxopyrimidine → H2O + 7,8-Dihydroneopterin 3'-triphosphate  (cytosol)
   Genes: bin24.fa_assembly.RAST.CDS.1960 or bin24.fa_assembly.RAST.CDS.173

11. 2-Amino-4-hydroxy-6-(erythro-1,2,3-trihydroxypropyl) dihydropteridine triphosphate phosphohydrolase (alkaline optimum), EC 3.1.3.1
   3 H2O + 7,8-Dihydroneopterin 3'-triphosphate → 3 Phosphate + 3 H+ + Dihydroneopterin  (cytosol)
   Genes: (bin24.fa_assembly.RAST.CDS.107 and bin24.fa_assembly.RAST.CDS.2584 and bin24.fa_assembly.RAST.CDS.107_mRNA and bin24.fa_assembly.RAST.CDS.2584_mRNA) or (bin24.fa_assembly.RAST.CDS.1665 and bin24.fa_assembly.RAST.CDS.1665_mRNA)

12. 7,8-dihydroneopterin 3'-triphosphate acetaldehyde-lyase (6-carboxy-5,6,7,8-tetrahydropterin and triphosphate-forming), EC 4.1.2.50
   H2O + 7,8-Dihydroneopterin 3'-triphosphate ⇌ H+ + Acetaldehyde + Triphosphate + 2-amino-4-oxo-3,4,5,6,7,8-hexahydropteridine-6-carboxylate  (cytosol)
   Genes: bin24.fa_assembly.RAST.CDS.479 and bin24.fa_assembly.RAST.CDS.479_mRNA

13. 6-carboxy-5,6,7,8-tetrahydropterin ammonia-lyase, EC 4.3.99.3
   H+ + 2-amino-4-oxo-3,4,5,6,7,8-hexahydropteridine-6-carboxylate → NH3 + 2-amino-4-oxo-4,7-dihydro-3H-pyrrolo[2,3-d]pyrimidine-5-carboxylate  (cytosol)
   Genes: bin24.fa_assembly.RAST.CDS.1379 and bin24.fa_assembly.RAST.CDS.1379_mRNA

14. 7-carboxy-7-carbaguanine:ammonia ligase (ADP-forming), EC 6.3.4.20
   ATP + NH3 + 2-amino-4-oxo-4,7-dihydro-3H-pyrrolo[2,3-d]pyrimidine-5-carboxylate → H2O + ADP + Phosphate + H+ + 7-Cyano-7-deazaguanine  (cytosol)
   Genes: bin24.fa_assembly.RAST.CDS.593_mRNA and bin24.fa_assembly.RAST.CDS.593

15. 7-aminomethyl-7-carbaguanine:NADP+ oxidoreductase, EC 1.7.1.13
   2 NADP + Base Q ⇌ 2 NADPH + 3 H+ + 7-Cyano-7-deazaguanine  (cytosol)
   Genes: bin24.fa_assembly.RAST.CDS.1380_mRNA and bin24.fa_assembly.RAST.CDS.1380

Genes: bin24.fa_assembly.RAST.CDS.770_mRNA, bin24.fa_assembly.RAST.CDS.770, bin24.fa_assembly.RAST.CDS.1960, bin24.fa_assembly.RAST.CDS.173, bin24.fa_assembly.RAST.CDS.509_mRNA, bin24.fa_assembly.RAST.CDS.509, bin24.fa_assembly.RAST.CDS.107, bin24.fa_assembly.RAST.CDS.2584, bin24.fa_assembly.RAST.CDS.107_mRNA, bin24.fa_assembly.RAST.CDS.2584_mRNA, bin24.fa_assembly.RAST.CDS.1665, bin24.fa_assembly.RAST.CDS.1665_mRNA, bin24.fa_assembly.RAST.CDS.161_mRNA, bin24.fa_assembly.RAST.CDS.161, bin24.fa_assembly.RAST.CDS.2589, bin24.fa_assembly.RAST.CDS.1380_mRNA, bin24.fa_assembly.RAST.CDS.1380, bin24.fa_assembly.RAST.CDS.593_mRNA, bin24.fa_assembly.RAST.CDS.593, bin24.fa_assembly.RAST.CDS.1379, bin24.fa_assembly.RAST.CDS.1379_mRNA, bin24.fa_assembly.RAST.CDS.479, bin24.fa_assembly.RAST.CDS.479_mRNA